model_spneumoniaeR6 (BioSystemsUM/biomeneco): Peptidoglycan biosynthesis
Organism: an organism or community that the file does not name
12 reactions and 14 genes.

- Phosphoenolpyruvate + UDP-N-acetyl-alpha-D-glucosamine => Orthophosphate + UDP-N-acetyl-3-(1-carboxyvinyl)-D-glucosamine in the inlasmic. Phosphoenolpyruvate+UDP-N-acetyl-alpha-D-glucosamine=>UDP-N-acetyl-3-(1-carboxyvinyl)-D-glucosamine+Orthophosphate (EC 2.5.1.7), encoded by murA or murZ.
- H+ + UDP-N-acetyl-3-(1-carboxyvinyl)-D-glucosamine + NADPH => UDP-N-acetylmuramate + NADP+ in the inlasmic. UDP-N-acetyl-3-(1-carboxyvinyl)-D-glucosamine+NADPH+H+=>UDP-N-acetylmuramate+NADP+ (EC 1.1.1.158), encoded by murB.
- UDP-N-acetylmuramate + NAD+ => NADH + H+ + UDP-N-acetyl-3-(1-carboxyvinyl)-D-glucosamine in the inlasmic. UDP-N-acetylmuramate+NAD+=>UDP-N-acetyl-3-(1-carboxyvinyl)-D-glucosamine+NADH+H+ (EC 1.1.1.158), encoded by murB.
- UDP-N-acetylmuramate + ATP + L-Alanine => Orthophosphate + UDP-N-acetylmuramoyl-L-alanine + ADP in the inlasmic. ATP+UDP-N-acetylmuramate+L-Alanine=>ADP+Orthophosphate+UDP-N-acetylmuramoyl-L-alanine (EC 6.3.2.8), encoded by murC.
- ATP + D-Glutamate + UDP-N-acetylmuramoyl-L-alanine => UDP-N-acetylmuramoyl-L-alanyl-D-glutamate + Orthophosphate + ADP in the inlasmic. ATP+UDP-N-acetylmuramoyl-L-alanine+D-Glutamate=>ADP+Orthophosphate+UDP-N-acetylmuramoyl-L-alanyl-D-glutamate (EC 6.3.2.9), encoded by murD.
- UDP-N-acetylmuramoyl-L-alanyl-D-glutamate + ATP + L-Lysine => Orthophosphate + ADP + UDP-N-acetylmuramoyl-L-alanyl-gamma-D-glutamyl-L-lysine in the inlasmic. ATP+UDP-N-acetylmuramoyl-L-alanyl-D-glutamate+L-Lysine=>ADP+Orthophosphate+UDP-N-acetylmuramoyl-L-alanyl-gamma-D-glutamyl-L-lysine (EC 6.3.2.7), encoded by murE.
- ATP + D-Alanyl-D-alanine + UDP-N-acetylmuramoyl-L-alanyl-gamma-D-glutamyl-L-lysine => Orthophosphate + ADP + UDPMurAc(oyl-L-Ala-D-gamma-Glu-L-Lys-D-Ala-D-Ala) in the inlasmic. ATP+UDP-N-acetylmuramoyl-L-alanyl-gamma-D-glutamyl-L-lysine+D-Alanyl-D-alanine=>ADP+Orthophosphate+UDPMurAc(oyl-L-Ala-D-gamma-Glu-L-Lys-D-Ala-D-Ala) (EC 6.3.2.10), encoded by murF.
- di-trans,poly-cis-Undecaprenyl phosphate + UDPMurAc(oyl-L-Ala-D-gamma-Glu-L-Lys-D-Ala-D-Ala) <=> MurAc(oyl-L-Ala-D-gamma-Glu-L-Lys-D-Ala-D-Ala)-diphospho-undecaprenol + UMP in the inlasmic. UDPMurAc(oyl-L-Ala-D-gamma-Glu-L-Lys-D-Ala-D-Ala)+di-trans,poly-cis-Undecaprenylphosphate<=>UMP+MurAc(oyl-L-Ala-D-gamma-Glu-L-Lys-D-Ala-D-Ala)-diphospho-undecaprenol (EC 2.7.8.13), encoded by mraY.
- MurAc(oyl-L-Ala-D-gamma-Glu-L-Lys-D-Ala-D-Ala)-diphospho-undecaprenol + UDP-N-acetyl-alpha-D-glucosamine <=> Undecaprenyl-diphospho-N-acetylmuramoyl-(N-acetylglucosamine)-L-alanyl-gamma-D-glutamyl-L-lysyl-D-alanyl-D-alanine + UDP in the inlasmic. MurAc(oyl-L-Ala-D-gamma-Glu-L-Lys-D-Ala-D-Ala)-diphospho-undecaprenol+UDP-N-acetyl-alpha-D-glucosamine<=>Undecaprenyl-diphospho-N-acetylmuramoyl-(N-acetylglucosamine)-L-alanyl-gamma-D-glutamyl-L-lysyl-D-alanyl-D-alanine+UDP (EC 2.4.1.227), encoded by murG.
- 2 Undecaprenyl-diphospho-N-acetylmuramoyl-(N-acetylglucosamine)-L-alanyl-gamma-D-glutamyl-L-lysyl-D-alanyl-D-alanine => [GlcNAc-(1->4)-Mur2Ac(oyl-L-Ala-g-D-Glu-L-Lys-D-Ala-D-Ala)]n-diphosphoundecaprenol + di-trans,poly-cis-Undecaprenyl diphosphate in the inlasmic. 2Undecaprenyl-diphospho-N-acetylmuramoyl-(N-acetylglucosamine)-L-alanyl-gamma-D-glutamyl-L-lysyl-D-alanyl-D-alanine=>di-trans,poly-cis-Undecaprenyldiphosphate+[GlcNAc-(1->4)-Mur2Ac(oyl-L-Ala-g-D-Glu-L-Lys-D-Ala-D-Ala)]n-diphosphoundecaprenol (EC 2.4.1.129), encoded by pbp1b or pbpA or pbp2a.
- H2O + di-trans,poly-cis-Undecaprenyl diphosphate => Orthophosphate + di-trans,poly-cis-Undecaprenyl phosphate in the inlasmic. di-trans,poly-cis-Undecaprenyldiphosphate+H2O=>di-trans,poly-cis-Undecaprenylphosphate+Orthophosphate (EC 3.6.1.27), encoded by uppP.
- 2 D-Alanine + ATP => Orthophosphate + ADP + D-Alanyl-D-alanine in the inlasmic. ATP+2D-Alanine=>ADP+Orthophosphate+D-Alanyl-D-alanine (EC 6.3.2.4), encoded by ddl.